# DNA replication - Actinomyces sp. HMT 175
KEGG pathway achn03030
Organism: Actinomyces sp. HMT 175 (Prokaryotes > Bacteria > Actinomycetota > Actinomyces)
Projected from a reference pathway through KEGG orthologs, so not all of it need apply to this organism.
Only part of this genome's gene assignments is listed here.
Class: Genetic Information Processing > Replication and repair

Genes:
- ligA (JJJ14_04015): DNA ligase (NAD+) [K01972; EC 6.5.1.2]
- dnaB (JJJ14_00175): replicative DNA helicase [K02314; EC 5.6.2.3]
- polA (JJJ14_06040): DNA polymerase I [K02335; EC 2.7.7.7]
- dnaE (JJJ14_07745): DNA polymerase III subunit alpha [K02337; EC 2.7.7.7]
- dnaN (JJJ14_00010): DNA polymerase III subunit beta [K02338; EC 2.7.7.7]
- holA (JJJ14_05205): DNA polymerase III subunit delta [K02340; EC 2.7.7.7]
- JJJ14_01660: 3'-5' exonuclease [K02342; EC 2.7.7.7]
